Transport, periplasmatic in Escherichia coli E1520 (part 4 of 6)
Subsystem of AGORA2 Escherichia coli E1520, a genome-scale metabolic model of Escherichia coli E1520, version 2.01. It holds 1159 reactions.

578. Glycyl-L-asparagine diffusion extracellular to periplasm (GLYASNtex)
   Glycyl-L-asparagine [extracellular space] ⇌ Glycyl-L-asparagine [periplasm]

579. Glycyl-L-asparagine transport via ABC system, periplasmatic (GLYASNabcpp)
   ATP [cytosol] + Glycyl-L-asparagine [periplasm] + Water [cytosol] → ADP [cytosol] + Glycyl-L-asparagine [cytosol] + proton [cytosol] + hydrogenphosphate [cytosol]

580. Glycyl-L-aspartate diffusion extracellular to periplasm (GLYASPtex)
   Glycyl-L-aspartate [extracellular space] ⇌ Glycyl-L-aspartate [periplasm]

581. Glycyl-L-aspartate transport via ABC system, periplasmatic (GLYASPabcpp)
   ATP [cytosol] + Glycyl-L-aspartate [periplasm] + Water [cytosol] → ADP [cytosol] + Glycyl-L-aspartate [cytosol] + proton [cytosol] + hydrogenphosphate [cytosol]

582. glycine betaine diffusion extracellular to periplasm (GLYBtex)
   glycine betaine [extracellular space] ⇌ glycine betaine [periplasm]

583. Glycine betaine transport via ABC system, periplasmatic (GLYBabcpp)
   ATP [cytosol] + glycine betaine [periplasm] + Water [cytosol] → ADP [cytosol] + glycine betaine [cytosol] + proton [cytosol] + hydrogenphosphate [cytosol]

584. Glycine betaine transport via proton symport, reversible, periplasmatic (GLYBt2rpp)
   glycine betaine [periplasm] + proton [periplasm] ⇌ glycine betaine [cytosol] + proton [cytosol]

585. Glycerol 3-phosphate diffusion extracellular to periplasm (GLYC3Ptex)
   Glycerol 3-phosphate [extracellular space] ⇌ Glycerol 3-phosphate [periplasm]

586. sn-Glycerol 3-phosphate transport via ABC system, periplasmatic (GLYC3Pabcpp), EC 3.6.3.20
   ATP [cytosol] + Glycerol 3-phosphate [periplasm] + Water [cytosol] → ADP [cytosol] + Glycerol 3-phosphate [cytosol] + proton [cytosol] + hydrogenphosphate [cytosol]

587. glycerol-3-phosphate transport in via proton symport irreversible, periplasmatic (GLYC3Ptipp)
   Glycerol 3-phosphate [periplasm] + proton [periplasm] → Glycerol 3-phosphate [cytosol] + proton [cytosol]

588. glycolate diffusion extracellular to periplasm (GLYCLTtex)
   glycolate [extracellular space] ⇌ glycolate [periplasm]

589. glycolate transport via proton symport, reversible, periplasmatic (GLYCLTt2rpp)
   glycolate [periplasm] + proton [periplasm] ⇌ glycolate [cytosol] + proton [cytosol]

590. Gly-Cys diffusion extracellular to periplasm (GLYCYStex)
   Gly-Cys [extracellular space] ⇌ Gly-Cys [periplasm]

591. Gly-Cys ABC transporter, periplasmatic (GLYCYSabcpp)
   ATP [cytosol] + Gly-Cys [periplasm] + Water [cytosol] → ADP [cytosol] + Gly-Cys [cytosol] + proton [cytosol] + hydrogenphosphate [cytosol]

592. Glycerol diffusion extracellular to periplasm (GLYCtex)
   Glycerol [extracellular space] ⇌ Glycerol [periplasm]

593. Glycerol Transport via Channel, periplasmatic (GLYCtpp)
   Glycerol [cytosol] ⇌ Glycerol [periplasm]

594. Glycyl-L-glutamine diffusion extracellular to periplasm (GLYGLNtex)
   Glycyl-L-glutamine [extracellular space] ⇌ Glycyl-L-glutamine [periplasm]

595. Glycyl-L-glutamine transport via ABC system, periplasmatic (GLYGLNabcpp)
   ATP [cytosol] + Glycyl-L-glutamine [periplasm] + Water [cytosol] → ADP [cytosol] + Glycyl-L-glutamine [cytosol] + proton [cytosol] + hydrogenphosphate [cytosol]

596. Glycyl-L-glutamate diffusion extracellular to periplasm (GLYGLUtex)
   Glycyl-L-glutamate [extracellular space] ⇌ Glycyl-L-glutamate [periplasm]

597. Glycyl-L-glutamate transport via ABC system, periplasmatic (GLYGLUabcpp)
   ATP [cytosol] + Glycyl-L-glutamate [periplasm] + Water [cytosol] → ADP [cytosol] + Glycyl-L-glutamate [cytosol] + proton [cytosol] + hydrogenphosphate [cytosol]

598. Glycylleucine diffusion extracellular to periplasm (GLYLEUtex)
   Glycylleucine [extracellular space] ⇌ Glycylleucine [periplasm]

599. Transport of Glycylleucine by the Apical Pept1 Amino Acid Transporters, periplasmatic (GLYLEUPEPT1tcpp)
   Glycylleucine [periplasm] + proton [periplasm] → Glycylleucine [cytosol] + proton [cytosol]

600. Glycyl-L-methionine diffusion extracellular to periplasm (GLYMETtex)
   Glycyl-L-methionine [extracellular space] ⇌ Glycyl-L-methionine [periplasm]

601. Glycyl-L-methionine transport via ABC system, periplasmatic (GLYMETabcpp)
   ATP [cytosol] + Glycyl-L-methionine [periplasm] + Water [cytosol] → ADP [cytosol] + Glycyl-L-methionine [cytosol] + proton [cytosol] + hydrogenphosphate [cytosol]

602. Glycylphenylalanine diffusion extracellular to periplasm (GLYPHEtex)
   Glycylphenylalanine [extracellular space] ⇌ Glycylphenylalanine [periplasm]

603. Glycyl-L-phenylalanine transport via ABC system, periplasmatic (GLYPHEabcpp)
   ATP [cytosol] + Glycylphenylalanine [periplasm] + Water [cytosol] → ADP [cytosol] + Glycylphenylalanine [cytosol] + proton [cytosol] + hydrogenphosphate [cytosol]

604. Glycylproline diffusion extracellular to periplasm (GLYPROtex)
   Glycylproline [extracellular space] ⇌ Glycylproline [periplasm]

605. Glycyl-L-proline transport via ABC system, periplasmatic (GLYPROabcpp)
   ATP [cytosol] + Glycylproline [periplasm] + Water [cytosol] → ADP [cytosol] + Glycylproline [cytosol] + proton [cytosol] + hydrogenphosphate [cytosol]

606. Glycyl-L-tyrosine diffusion extracellular to periplasm (GLYTYRtex)
   Glycyl-L-tyrosine [extracellular space] ⇌ Glycyl-L-tyrosine [periplasm]

607. Glycyl-L-tyrosine transport via ABC system, periplasmatic (GLYTYRabcpp)
   ATP [cytosol] + Glycyl-L-tyrosine [periplasm] + Water [cytosol] → ADP [cytosol] + Glycyl-L-tyrosine [cytosol] + proton [cytosol] + hydrogenphosphate [cytosol]

608. Glycine diffusion extracellular to periplasm (GLYtex)
   Glycine [extracellular space] ⇌ Glycine [periplasm]

609. Glycine Reversible Transport via Proton Symport, periplasmatic (GLYt2rpp)
   Glycine [periplasm] + proton [periplasm] ⇌ Glycine [cytosol] + proton [cytosol]

610. Gemfibrozil 1-O-Beta-Glucuronide diffusion extracellular to periplasm (GMFL_GLCtex)
   Gemfibrozil 1-O-Beta-Glucuronide [extracellular space] ⇌ Gemfibrozil 1-O-Beta-Glucuronide [periplasm]

611. Glucuronate transport in via proton symport Gemfibrozil 1-O-Beta-Glucuronide, periplasmatic (GMFL_GLCt2pp)
   Gemfibrozil 1-O-Beta-Glucuronide [periplasm] + proton [periplasm] → Gemfibrozil 1-O-Beta-Glucuronide [cytosol] + proton [cytosol]

612. M3 Glucuronide diffusion extracellular to periplasm (GMFL_MIII_GLCtex)
   M3 Glucuronide [extracellular space] ⇌ M3 Glucuronide [periplasm]

613. Glucuronate transport in via proton symport M3 Glucuronide, periplasmatic (GMFL_MIII_GLCt2pp)
   M3 Glucuronide [periplasm] + proton [periplasm] → M3 Glucuronide [cytosol] + proton [cytosol]

614. beta-glucuronidase reaction product export Gemfibrozil M3 (Benzoic Acid Metabolite), periplasmatic (GMFL_MIIItepp)
   Gemfibrozil M3 (Benzoic Acid Metabolite) [cytosol] → Gemfibrozil M3 (Benzoic Acid Metabolite) [periplasm]

615. Gemfibrozil M3 (Benzoic Acid Metabolite) diffusion extracellular to periplasm (GMFL_MIIItex)
   Gemfibrozil M3 (Benzoic Acid Metabolite) [extracellular space] ⇌ Gemfibrozil M3 (Benzoic Acid Metabolite) [periplasm]

616. M2 Glucuronide diffusion extracellular to periplasm (GMFL_MII_GLCtex)
   M2 Glucuronide [extracellular space] ⇌ M2 Glucuronide [periplasm]

617. Glucuronate transport in via proton symport M2 Glucuronide, periplasmatic (GMFL_MII_GLCt2pp)
   M2 Glucuronide [periplasm] + proton [periplasm] → M2 Glucuronide [cytosol] + proton [cytosol]

618. beta-glucuronidase reaction product export Gemfibrozil M2 (Benzyl Alcohol Metabolite), periplasmatic (GMFL_MIItepp)
   Gemfibrozil M2 (Benzyl Alcohol Metabolite) [cytosol] → Gemfibrozil M2 (Benzyl Alcohol Metabolite) [periplasm]

619. Gemfibrozil M2 (Benzyl Alcohol Metabolite) diffusion extracellular to periplasm (GMFL_MIItex)
   Gemfibrozil M2 (Benzyl Alcohol Metabolite) [extracellular space] ⇌ Gemfibrozil M2 (Benzyl Alcohol Metabolite) [periplasm]

620. M1 Glucuronide diffusion extracellular to periplasm (GMFL_MI_GLCtex)
   M1 Glucuronide [extracellular space] ⇌ M1 Glucuronide [periplasm]

621. Glucuronate transport in via proton symport M1 Glucuronide, periplasmatic (GMFL_MI_GLCt2pp)
   M1 Glucuronide [periplasm] + proton [periplasm] → M1 Glucuronide [cytosol] + proton [cytosol]

622. beta-glucuronidase reaction product export Gemfibrozil M1 (4-Ring Hydroxylated Metabolite), periplasmatic (GMFL_MItepp)
   Gemfibrozil M1 (4-Ring Hydroxylated Metabolite) [cytosol] → Gemfibrozil M1 (4-Ring Hydroxylated Metabolite) [periplasm]

623. Gemfibrozil M1 (4-Ring Hydroxylated Metabolite) diffusion extracellular to periplasm (GMFL_MItex)
   Gemfibrozil M1 (4-Ring Hydroxylated Metabolite) [extracellular space] ⇌ Gemfibrozil M1 (4-Ring Hydroxylated Metabolite) [periplasm]

624. beta-glucuronidase reaction product export Gemfibrozil, periplasmatic (GMFLtepp)
   Gemfibrozil [cytosol] → Gemfibrozil [periplasm]

625. Gemfibrozil diffusion extracellular to periplasm (GMFLtex)
   Gemfibrozil [extracellular space] ⇌ Gemfibrozil [periplasm]

626. Guanosine diffusion extracellular to periplasm (GSNtex)
   Guanosine [extracellular space] ⇌ Guanosine [periplasm]

627. Guanosine Transport in via Proton Symport Reversible, periplasmatic (GSNt2rpp)
   Guanosine [periplasm] + proton [periplasm] ⇌ Guanosine [cytosol] + proton [cytosol]

628. glucuronide-thiomethyl-acetaminophen conjugate diffusion extracellular to periplasm (GTACMPtex)
   glucuronide-thiomethyl-acetaminophen conjugate [extracellular space] ⇌ glucuronide-thiomethyl-acetaminophen conjugate [periplasm]

629. Glucuronate transport in via proton symport glucuronide-thiomethyl-acetaminophen conjugate, periplasmatic (GTACMPt2pp)
   glucuronide-thiomethyl-acetaminophen conjugate [periplasm] + proton [periplasm] → glucuronide-thiomethyl-acetaminophen conjugate [cytosol] + proton [cytosol]

630. Water diffusion extracellular to periplasm (H2Otex)
   Water [extracellular space] ⇌ Water [periplasm]

631. H2O Transport via Diffusion, periplasmatic (H2Otpp)
   Water [periplasm] ⇌ Water [cytosol]

632. hydrogen transport, periplasmatic (H2tdpp)
   Hydrogen [cytosol] ⇌ Hydrogen [periplasm]

633. Hydrogen diffusion extracellular to periplasm (H2tex)
   Hydrogen [extracellular space] ⇌ Hydrogen [periplasm]

634. Hexadecanoate (n-C16:0) diffusion extracellular to periplasm (HDCAtex)
   Hexadecanoate (n-C16:0) [extracellular space] ⇌ Hexadecanoate (n-C16:0) [periplasm]

635. Hexadecanoate transport via proton symport, periplasmatic (HDCAt2pp)
   proton [periplasm] + Hexadecanoate (n-C16:0) [periplasm] → proton [cytosol] + Hexadecanoate (n-C16:0) [cytosol]

636. hexanesulfonate diffusion extracellular to periplasm (HEXStex)
   hexanesulfonate [extracellular space] ⇌ hexanesulfonate [periplasm]

637. hexanesulfonate transport via ABC system, periplasmatic (HEXSabcpp)
   ATP [cytosol] + Water [cytosol] + hexanesulfonate [periplasm] → ADP [cytosol] + proton [cytosol] + hexanesulfonate [cytosol] + hydrogenphosphate [cytosol]

638. Mercury (Hg+2) ABC transporter, periplasmatic (HG2abcpp)
   ATP [cytosol] + Water [cytosol] + Hg2+ [cytosol] → ADP [cytosol] + proton [cytosol] + Hg2+ [periplasm] + hydrogenphosphate [cytosol]

639. Hg2+ diffusion extracellular to periplasm (HG2tex)
   Hg2+ [extracellular space] ⇌ Hg2+ [periplasm]

640. L-histidine diffusion extracellular to periplasm (HIS_Ltex)
   L-histidine [extracellular space] ⇌ L-histidine [periplasm]

641. Transport of L-Histidine by Y+ Transporter, periplasmatic (HISCAT1pp)
   L-histidine [cytosol] ⇌ L-histidine [periplasm]

642. L-histidine transport via ABC system, periplasmatic (HISabcpp), EC 3.6.3.21
   ATP [cytosol] + Water [cytosol] + L-histidine [periplasm] → ADP [cytosol] + proton [cytosol] + L-histidine [cytosol] + hydrogenphosphate [cytosol]

643. L histidine transport in via proton symport, periplasmatic (HISt2pp)
   proton [periplasm] + L-histidine [periplasm] → proton [cytosol] + L-histidine [cytosol]

644. Hesperetin 3,7-Diglucuronide diffusion extracellular to periplasm (HST_37_DIGLCtex)
   Hesperetin 3,7-Diglucuronide [extracellular space] ⇌ Hesperetin 3,7-Diglucuronide [periplasm]

645. Glucuronate transport in via proton symport Hesperetin 3 7-Diglucuronide, periplasmatic (HST_37_DIGLCt2pp)
   proton [periplasm] + Hesperetin 3,7-Diglucuronide [periplasm] → proton [cytosol] + Hesperetin 3,7-Diglucuronide [cytosol]

646. Hesperetin 3-O-Glucuronide 7-Sulfate diffusion extracellular to periplasm (HST_3GLC_7Stex)
   Hesperetin 3-O-Glucuronide 7-Sulfate [extracellular space] ⇌ Hesperetin 3-O-Glucuronide 7-Sulfate [periplasm]

647. Glucuronate transport in via proton symport Hesperetin 3-O-Glucuronide 7-Sulfate, periplasmatic (HST_3GLC_7St2pp)
   proton [periplasm] + Hesperetin 3-O-Glucuronide 7-Sulfate [periplasm] → proton [cytosol] + Hesperetin 3-O-Glucuronide 7-Sulfate [cytosol]

648. Hesperetin 3-O-Glucuronide (Aglycone Of Hesperidin) diffusion extracellular to periplasm (HST_3_GLCtex)
   Hesperetin 3-O-Glucuronide (Aglycone Of Hesperidin) [extracellular space] ⇌ Hesperetin 3-O-Glucuronide (Aglycone Of Hesperidin) [periplasm]

649. Glucuronate transport in via proton symport Hesperetin 3-O-Glucuronide (Aglycone Of Hesperidin), periplasmatic (HST_3_GLCt2pp)
   proton [periplasm] + Hesperetin 3-O-Glucuronide (Aglycone Of Hesperidin) [periplasm] → proton [cytosol] + Hesperetin 3-O-Glucuronide (Aglycone Of Hesperidin) [cytosol]

650. beta-glucuronidase reaction product export Hesperetin 3-O-Glucuronide (Aglycone Of Hesperidin), periplasmatic (HST_3_GLCtepp)
   Hesperetin 3-O-Glucuronide (Aglycone Of Hesperidin) [cytosol] → Hesperetin 3-O-Glucuronide (Aglycone Of Hesperidin) [periplasm]

651. beta-glucuronidase reaction product export Hesperetin 3-O-Sulfate, periplasmatic (HST_3_Stepp)
   Hesperetin 3-O-Sulfate [cytosol] → Hesperetin 3-O-Sulfate [periplasm]

652. Hesperetin 3-O-Sulfate diffusion extracellular to periplasm (HST_3_Stex)
   Hesperetin 3-O-Sulfate [extracellular space] ⇌ Hesperetin 3-O-Sulfate [periplasm]

653. Hesperetin 7-O-Glucuronide 3-Sulfate diffusion extracellular to periplasm (HST_7GLC_3Stex)
   Hesperetin 7-O-Glucuronide 3-Sulfate [extracellular space] ⇌ Hesperetin 7-O-Glucuronide 3-Sulfate [periplasm]

654. Glucuronate transport in via proton symport Hesperetin 7-O-Glucuronide 3-Sulfate, periplasmatic (HST_7GLC_3St2pp)
   proton [periplasm] + Hesperetin 7-O-Glucuronide 3-Sulfate [periplasm] → proton [cytosol] + Hesperetin 7-O-Glucuronide 3-Sulfate [cytosol]

655. Hesperetin 7-O-Glucuronide (Aglycone Of Hesperidin) diffusion extracellular to periplasm (HST_7_GLCtex)
   Hesperetin 7-O-Glucuronide (Aglycone Of Hesperidin) [extracellular space] ⇌ Hesperetin 7-O-Glucuronide (Aglycone Of Hesperidin) [periplasm]

656. Glucuronate transport in via proton symport Hesperetin 7-O-Glucuronide (Aglycone Of Hesperidin), periplasmatic (HST_7_GLCt2pp)
   proton [periplasm] + Hesperetin 7-O-Glucuronide (Aglycone Of Hesperidin) [periplasm] → proton [cytosol] + Hesperetin 7-O-Glucuronide (Aglycone Of Hesperidin) [cytosol]

657. beta-glucuronidase reaction product export Hesperetin 7-O-Glucuronide (Aglycone Of Hesperidin), periplasmatic (HST_7_GLCtepp)
   Hesperetin 7-O-Glucuronide (Aglycone Of Hesperidin) [cytosol] → Hesperetin 7-O-Glucuronide (Aglycone Of Hesperidin) [periplasm]

658. beta-glucuronidase reaction product export Hesperetin 7-O-Sulfate, periplasmatic (HST_7_Stepp)
   Hesperetin 7-O-Sulfate [cytosol] → Hesperetin 7-O-Sulfate [periplasm]

659. Hesperetin 7-O-Sulfate diffusion extracellular to periplasm (HST_7_Stex)
   Hesperetin 7-O-Sulfate [extracellular space] ⇌ Hesperetin 7-O-Sulfate [periplasm]

660. beta-glucuronidase reaction product export Hesperetin, periplasmatic (HSTtepp)
   Hesperetin [cytosol] → Hesperetin [periplasm]

661. Hesperetin diffusion extracellular to periplasm (HSTtex)
   Hesperetin [extracellular space] ⇌ Hesperetin [periplasm]

662. Hypoxanthine diffusion extracellular to periplasm (HXANtex)
   Hypoxanthine [extracellular space] ⇌ Hypoxanthine [periplasm]

663. Hypoxanthine transport irreversible, periplasmatic (HYXNtipp)
   Hypoxanthine [periplasm] → Hypoxanthine [cytosol]

664. proton diffusion extracellular to periplasm (Htex)
   proton [extracellular space] ⇌ proton [periplasm]

665. ibuprofen acyl glucuronide diffusion extracellular to periplasm (IBUPGLUCtex)
   ibuprofen acyl glucuronide [extracellular space] ⇌ ibuprofen acyl glucuronide [periplasm]

666. Glucuronate transport in via proton symport ibuprofen acyl glucuronide, periplasmatic (IBUPGLUCt2pp)
   proton [periplasm] + ibuprofen acyl glucuronide [periplasm] → proton [cytosol] + ibuprofen acyl glucuronide [cytosol]

667. beta-glucuronidase reaction product export ibuprofen-S, periplasmatic (IBUP_Stepp)
   ibuprofen-S [cytosol] → ibuprofen-S [periplasm]

668. ibuprofen-S diffusion extracellular to periplasm (IBUP_Stex)
   ibuprofen-S [extracellular space] ⇌ ibuprofen-S [periplasm]

669. L-Idonate diffusion extracellular to periplasm (IDON_Ltex)
   L-Idonate [extracellular space] ⇌ L-Idonate [periplasm]

670. L-idonate transport via proton symport, reversible, periplasmatic (IDONt2rpp), EC 3.6.3
   proton [periplasm] + L-Idonate [periplasm] ⇌ proton [cytosol] + L-Idonate [cytosol]

671. L-isoleucine diffusion extracellular to periplasm (ILE_Ltex)
   L-isoleucine [extracellular space] ⇌ L-isoleucine [periplasm]

672. L-isoleucine transport via ABC system, periplasmatic (ILEabcpp)
   ATP [cytosol] + Water [cytosol] + L-isoleucine [periplasm] → ADP [cytosol] + proton [cytosol] + L-isoleucine [cytosol] + hydrogenphosphate [cytosol]

673. L-isoleucine reversible transport via proton symport, periplasmatic (ILEt2rpp)
   proton [periplasm] + L-isoleucine [periplasm] ⇌ proton [cytosol] + L-isoleucine [cytosol]

674. Indomethacin Glucuronide diffusion extracellular to periplasm (IMN_GLCtex)
   Indomethacin Glucuronide [extracellular space] ⇌ Indomethacin Glucuronide [periplasm]

675. Glucuronate transport in via proton symport Indomethacin Glucuronide, periplasmatic (IMN_GLCt2pp)
   proton [periplasm] + Indomethacin Glucuronide [periplasm] → proton [cytosol] + Indomethacin Glucuronide [cytosol]

676. beta-glucuronidase reaction product export Indomethacin, periplasmatic (IMNtepp)
   Indomethacin [cytosol] → Indomethacin [periplasm]

677. Indomethacin diffusion extracellular to periplasm (IMNtex)
   Indomethacin [extracellular space] ⇌ Indomethacin [periplasm]

678. indole-3-acetate diffusion extracellular to periplasm (IND3ACtex)
   indole-3-acetate [extracellular space] ⇌ indole-3-acetate [periplasm]

679. Indole-3-acetate transport in via proton symport reversible, periplasmatic (IND3ACt2rpp)
   proton [periplasm] + indole-3-acetate [periplasm] ⇌ proton [cytosol] + indole-3-acetate [cytosol]

680. Indole diffusion extracellular to periplasm (INDOLEtex)
   Indole [extracellular space] ⇌ Indole [periplasm]

681. Indole transport via proton symport, reversible, periplasmatic (INDOLEt2rpp)
   proton [periplasm] + Indole [periplasm] ⇌ proton [cytosol] + Indole [cytosol]

682. Inosine diffusion extracellular to periplasm (INStex)
   Inosine [extracellular space] ⇌ Inosine [periplasm]

683. Inosine Transport in via Proton Symport, Reversible, periplasmatic (INSt2pp)
   proton [periplasm] + Inosine [periplasm] ⇌ proton [cytosol] + Inosine [cytosol]

684. Indanyl Glucuronide M1 diffusion extracellular to periplasm (INV_M1tex)
   Indanyl Glucuronide M1 [extracellular space] ⇌ Indanyl Glucuronide M1 [periplasm]

685. Glucuronate transport in via proton symport Indanyl Glucuronide M1, periplasmatic (INV_M1t2pp)
   proton [periplasm] + Indanyl Glucuronide M1 [periplasm] → proton [cytosol] + Indanyl Glucuronide M1 [cytosol]

686. beta-glucuronidase reaction product export Indinavir, periplasmatic (INVtepp)
   Indinavir [cytosol] → Indinavir [periplasm]

687. Indinavir diffusion extracellular to periplasm (INVtex)
   Indinavir [extracellular space] ⇌ Indinavir [periplasm]

688. Isethionic acid diffusion extracellular to periplasm (ISETACtex)
   Isethionic acid [extracellular space] ⇌ Isethionic acid [periplasm]

689. isethionate transport via ABC system, periplasmatic (ISETACabcpp)
   ATP [cytosol] + Water [cytosol] + Isethionic acid [periplasm] → ADP [cytosol] + proton [cytosol] + Isethionic acid [cytosol] + hydrogenphosphate [cytosol]

690. Isoniazid diffusion extracellular to periplasm (ISNZDtex)
   Isoniazid [extracellular space] ⇌ Isoniazid [periplasm]

691. Isoniazid permease, periplasmatic (ISNZDppp)
   Isoniazid [periplasm] ⇌ Isoniazid [cytosol]

692. Isosorbide 5-Mononitrate 2-Beta-D-Glucuronide diffusion extracellular to periplasm (ISOSORBIDE_5MN_GLCtex)
   Isosorbide 5-Mononitrate 2-Beta-D-Glucuronide [extracellular space] ⇌ Isosorbide 5-Mononitrate 2-Beta-D-Glucuronide [periplasm]

693. Glucuronate transport in via proton symport Isosorbide 5-Mononitrate 2-Beta-D-Glucuronide, periplasmatic (ISOSORBIDE_5MN_GLCt2pp)
   proton [periplasm] + Isosorbide 5-Mononitrate 2-Beta-D-Glucuronide [periplasm] → proton [cytosol] + Isosorbide 5-Mononitrate 2-Beta-D-Glucuronide [cytosol]

694. beta-glucuronidase reaction product export Isosorbide 5-Mononitrate, periplasmatic (ISOSORBIDE_5MNtepp)
   Isosorbide 5-Mononitrate [cytosol] → Isosorbide 5-Mononitrate [periplasm]

695. Isosorbide 5-Mononitrate  diffusion extracellular to periplasm (ISOSORBIDE_5MNtex)
   Isosorbide 5-Mononitrate [extracellular space] ⇌ Isosorbide 5-Mononitrate [periplasm]

696. Ketoprofen Glucuronide diffusion extracellular to periplasm (KPROFEN_GLCtex)
   Ketoprofen Glucuronide [extracellular space] ⇌ Ketoprofen Glucuronide [periplasm]

697. Glucuronate transport in via proton symport Ketoprofen Glucuronide, periplasmatic (KPROFEN_GLCt2pp)
   proton [periplasm] + Ketoprofen Glucuronide [periplasm] → proton [cytosol] + Ketoprofen Glucuronide [cytosol]

698. beta-glucuronidase reaction product export Ketoprofen (2-(3-Benzoylphenyl)Propionic Acid), periplasmatic (KPROFENtepp)
   Ketoprofen (2-(3-Benzoylphenyl)Propionic Acid) [cytosol] → Ketoprofen (2-(3-Benzoylphenyl)Propionic Acid) [periplasm]

699. Ketoprofen (2-(3-Benzoylphenyl)Propionic Acid) diffusion extracellular to periplasm (KPROFENtex)
   Ketoprofen (2-(3-Benzoylphenyl)Propionic Acid) [extracellular space] ⇌ Ketoprofen (2-(3-Benzoylphenyl)Propionic Acid) [periplasm]

700. potassium diffusion extracellular to periplasm (Ktex)
   potassium [extracellular space] ⇌ potassium [periplasm]

701. potassium transport via uniport reversible (facilitated diffusion), periplasmatic (Kt1rpp)
   potassium [periplasm] ⇌ potassium [cytosol]

702. potassium proton antiporter irreversible, periplasmatic (Kt3pp)
   proton [periplasm] + potassium [cytosol] → proton [cytosol] + potassium [periplasm]

703. Lactulose diffusion extracellular to periplasm (LACTLtex)
   Lactulose [extracellular space] ⇌ Lactulose [periplasm]

704. Lactulose transport via proton symport, periplasmatic (LACTLtpp)
   proton [periplasm] + Lactulose [periplasm] ⇌ proton [cytosol] + Lactulose [cytosol]

705. D-lactate diffusion extracellular to periplasm (LAC_Dtex)
   D-lactate [extracellular space] ⇌ D-lactate [periplasm]

706. D-Lactate Transport via Proton Symport, periplasmatic (D_LACt2pp)
   proton [periplasm] + D-lactate [periplasm] ⇌ proton [cytosol] + D-lactate [cytosol]

707. L-lactate diffusion extracellular to periplasm (LAC_Ltex)
   L-lactate [extracellular space] ⇌ L-lactate [periplasm]

708. L-Lactate Reversible Transport via Proton Symport, periplasmatic (L_LACt2rpp)
   proton [periplasm] + L-lactate [periplasm] ⇌ proton [cytosol] + L-lactate [cytosol]

709. Lactose diffusion extracellular to periplasm (LCTStex)
   Lactose [extracellular space] ⇌ Lactose [periplasm]

710. lactose transport via ABC system (import), periplasmatic (LCTSabcpp)
   ATP [cytosol] + Water [cytosol] + Lactose [periplasm] → ADP [cytosol] + proton [cytosol] + Lactose [cytosol] + hydrogenphosphate [cytosol]

711. Lactose transport via proton symport, periplasmatic (LCTStpp)
   proton [periplasm] + Lactose [periplasm] ⇌ proton [cytosol] + Lactose [cytosol]

712. L-cysteate(1-) diffusion extracellular to periplasm (LCYSTtex)
   L-cysteate(1-) [extracellular space] ⇌ L-cysteate(1-) [periplasm]

713. L-cysteate transport via ABC system, periplasmatic (LCYSTabcpp)
   L-cysteate(1-) [periplasm] + ATP [cytosol] + Water [cytosol] → L-cysteate(1-) [cytosol] + ADP [cytosol] + proton [cytosol] + hydrogenphosphate [cytosol]

714. L-leucine diffusion extracellular to periplasm (LEU_Ltex)
   L-leucine [extracellular space] ⇌ L-leucine [periplasm]

715. L-leucine transport via ABC system, periplasmatic (LEUabcpp)
   ATP [cytosol] + Water [cytosol] + L-leucine [periplasm] → ADP [cytosol] + proton [cytosol] + L-leucine [cytosol] + hydrogenphosphate [cytosol]

716. L-leucine reversible transport via proton symport, periplasmatic (LEUt2rpp)
   proton [periplasm] + L-leucine [periplasm] ⇌ proton [cytosol] + L-leucine [cytosol]

717. beta-glucuronidase reaction product export Losartan-E3174/ losartan-M6, periplasmatic (LST4EXPtepp)
   Losartan-E3174/ losartan-M6 [cytosol] → Losartan-E3174/ losartan-M6 [periplasm]

718. Losartan-E3174/ losartan-M6 diffusion extracellular to periplasm (LST4EXPtex)
   Losartan-E3174/ losartan-M6 [extracellular space] ⇌ Losartan-E3174/ losartan-M6 [periplasm]

719. Losartan-N1-glucuronide diffusion extracellular to periplasm (LSTN1GLUCtex)
   Losartan-N1-glucuronide [extracellular space] ⇌ Losartan-N1-glucuronide [periplasm]

720. Glucuronate transport in via proton symport Losartan-N1-glucuronide, periplasmatic (LSTN1GLUCt2pp)
   proton [periplasm] + Losartan-N1-glucuronide [periplasm] → proton [cytosol] + Losartan-N1-glucuronide [cytosol]

721. Losartan-M4 (glucuronide derivative) diffusion extracellular to periplasm (LSTNM4tex)
   Losartan-M4 (glucuronide derivative) [extracellular space] ⇌ Losartan-M4 (glucuronide derivative) [periplasm]

722. Glucuronate transport in via proton symport Losartan-M4 (glucuronide derivative), periplasmatic (LSTNM4t2pp)
   proton [periplasm] + Losartan-M4 (glucuronide derivative) [periplasm] → proton [cytosol] + Losartan-M4 (glucuronide derivative) [cytosol]

723. Losartan-N2-glucuronide / Losartan-M7 diffusion extracellular to periplasm (LSTNM7tex)
   Losartan-N2-glucuronide / Losartan-M7 [extracellular space] ⇌ Losartan-N2-glucuronide / Losartan-M7 [periplasm]

724. Glucuronate transport in via proton symport Losartan-N2-glucuronide / Losartan-M7, periplasmatic (LSTNM7t2pp)
   proton [periplasm] + Losartan-N2-glucuronide / Losartan-M7 [periplasm] → proton [cytosol] + Losartan-N2-glucuronide / Losartan-M7 [cytosol]

725. beta-glucuronidase reaction product export Losartan, periplasmatic (LSTNtepp)
   Losartan [cytosol] → Losartan [periplasm]

726. Losartan diffusion extracellular to periplasm (LSTNtex)
   Losartan [extracellular space] ⇌ Losartan [periplasm]

727. Glycodeoxycholic Acid diffusion extracellular to periplasm (M01989tex)
   Glycodeoxycholic Acid [extracellular space] ⇌ Glycodeoxycholic Acid [periplasm]

728. Maltohexaose diffusion extracellular to periplasm (MALTHXtex)
   Maltohexaose [extracellular space] ⇌ Maltohexaose [periplasm]

729. maltohexaose transport via ABC system, periplasmatic (MALTHXabcpp)
   ATP [cytosol] + Water [cytosol] + Maltohexaose [periplasm] → ADP [cytosol] + proton [cytosol] + Maltohexaose [cytosol] + hydrogenphosphate [cytosol]

730. maltotriose diffusion extracellular to periplasm (MALTTRtex)
   maltotriose [extracellular space] ⇌ maltotriose [periplasm]

731. Maltotriose transport via ABC system, periplasmatic (MALTTRabcpp), EC 3.6.3
   ATP [cytosol] + Water [cytosol] + maltotriose [periplasm] → ADP [cytosol] + proton [cytosol] + maltotriose [cytosol] + hydrogenphosphate [cytosol]

732. Maltose diffusion extracellular to periplasm (MALTtex)
   Maltose [extracellular space] ⇌ Maltose [periplasm]

733. maltose transport via ABC system, periplasmatic (MALTabcpp), EC 3.6.3.19
   ATP [cytosol] + Water [cytosol] + Maltose [periplasm] → ADP [cytosol] + proton [cytosol] + Maltose [cytosol] + hydrogenphosphate [cytosol]

734. maltose transport via PEP:Pyr PTS, periplasmatic (MALTptspp)
   Maltose [periplasm] + Phosphoenolpyruvate [cytosol] → Maltose 6-phosphate [cytosol] + Pyruvate [cytosol]

735. (S)-malate(2-) diffusion extracellular to periplasm (MAL_Ltex)
   L-malate [extracellular space] ⇌ L-malate [periplasm]

736. Malate transport via proton symport (2 H), periplasmatic (MALt2_2pp)
   2 proton [periplasm] + L-malate [periplasm] → 2 proton [cytosol] + L-malate [cytosol]

737. L-malate reversible transport via proton symport, periplasmatic (MALt2rpp)
   proton [periplasm] + L-malate [periplasm] ⇌ proton [cytosol] + L-malate [cytosol]

738. D-Mannose 6-phosphate diffusion extracellular to periplasm (MAN6Ptex)
   D-Mannose 6-phosphate [extracellular space] ⇌ D-Mannose 6-phosphate [periplasm]

739. Mannose-6-phosphate transport via phosphate antiport, periplasmatic (MAN6Pt6_2pp)
   D-Mannose 6-phosphate [periplasm] + 2 hydrogenphosphate [cytosol] → D-Mannose 6-phosphate [cytosol] + 2 hydrogenphosphate [periplasm]

740. mannotriose (beta-1,4) diffusion extracellular to periplasm (MANTRtex)
   mannotriose (beta-1,4) [extracellular space] ⇌ mannotriose (beta-1,4) [periplasm]

741. mannotriose transport via ABC transporter, periplasmatic (MANTRabcpp)
   ATP [cytosol] + Water [cytosol] + mannotriose (beta-1,4) [periplasm] → ADP [cytosol] + proton [cytosol] + mannotriose (beta-1,4) [cytosol] + hydrogenphosphate [cytosol]

742. D-Mannose diffusion extracellular to periplasm (MANtex)
   D-Mannose [extracellular space] ⇌ D-Mannose [periplasm]

743. mannose transport via ABC transporter, periplasmatic (MANabcpp)
   ATP [cytosol] + Water [cytosol] + D-Mannose [periplasm] → ADP [cytosol] + proton [cytosol] + D-Mannose [cytosol] + hydrogenphosphate [cytosol]

744. D-mannose transport via PEP:Pyr PTS, periplasmatic (MANptspp)
   D-Mannose [periplasm] + Phosphoenolpyruvate [cytosol] → D-Mannose 6-phosphate [cytosol] + Pyruvate [cytosol]

745. Midazolam-Glucuronide diffusion extracellular to periplasm (MDZGLCtex)
   Midazolam-Glucuronide [extracellular space] ⇌ Midazolam-Glucuronide [periplasm]

746. Glucuronate transport in via proton symport Midazolam-glucuronide, periplasmatic (MDZGLCt2pp)
   proton [periplasm] + Midazolam-Glucuronide [periplasm] → proton [cytosol] + Midazolam-Glucuronide [cytosol]

747. Midazolam Glucuronide diffusion extracellular to periplasm (MDZ_GLCtex)
   Midazolam Glucuronide [extracellular space] ⇌ Midazolam Glucuronide [periplasm]

748. Glucuronate transport in via proton symport Midazolam Glucuronide, periplasmatic (MDZ_GLCt2pp)
   proton [periplasm] + Midazolam Glucuronide [periplasm] → proton [cytosol] + Midazolam Glucuronide [cytosol]

749. beta-glucuronidase reaction product export Midazolam, periplasmatic (MDZtepp)
   Midazolam [cytosol] → Midazolam [periplasm]

750. Midazolam diffusion extracellular to periplasm (MDZtex)
   Midazolam [extracellular space] ⇌ Midazolam [periplasm]

751. Melibiose diffusion extracellular to periplasm (MELIBtex)
   Melibiose [extracellular space] ⇌ Melibiose [periplasm]

752. Melibiose transport in via symport, reversible, periplasmatic (MELIBt2rpp)
   proton [periplasm] + Melibiose [periplasm] ⇌ proton [cytosol] + Melibiose [cytosol]

753. methanol diffusion extracellular to periplasm (MEOHtex)
   methanol [extracellular space] ⇌ methanol [periplasm]

754. Methanol Diffusion, periplasmatic (MEOHt2pp)
   methanol [periplasm] ⇌ methanol [cytosol]

755. L-methionyl-L-alanine diffusion extracellular to periplasm (METALAtex)
   L-methionyl-L-alanine [extracellular space] ⇌ L-methionyl-L-alanine [periplasm]

756. L-methionyl-L-alanine transport via ABC system, periplasmatic (METALAabcpp)
   ATP [cytosol] + Water [cytosol] + L-methionyl-L-alanine [periplasm] → ADP [cytosol] + proton [cytosol] + L-methionyl-L-alanine [cytosol] + hydrogenphosphate [cytosol]

757. L-methionine-R-sulfoxide diffusion extracellular to periplasm (METSOX_R_Ltex)
   L-methionine-R-sulfoxide [extracellular space] ⇌ L-methionine-R-sulfoxide [periplasm]

758. L-methionine R-oxide transport via ABC system, periplasmatic (METSOX2abcpp)
   ATP [cytosol] + Water [cytosol] + L-methionine-R-sulfoxide [periplasm] → ADP [cytosol] + proton [cytosol] + L-methionine-R-sulfoxide [cytosol] + hydrogenphosphate [cytosol]

759. L-Methionine Sulfoxide diffusion extracellular to periplasm (METSOX_S_Ltex)
   L-Methionine Sulfoxide [extracellular space] ⇌ L-Methionine Sulfoxide [periplasm]

760. L-methionine S-oxide transport via ABC system, periplasmatic (METSOX1abcpp)
   ATP [cytosol] + Water [cytosol] + L-Methionine Sulfoxide [periplasm] → ADP [cytosol] + proton [cytosol] + L-Methionine Sulfoxide [cytosol] + hydrogenphosphate [cytosol]

761. D-Methionine diffusion extracellular to periplasm (MET_Dtex)
   D-Methionine [extracellular space] ⇌ D-Methionine [periplasm]

762. D-methionine transport via ABC system, periplasmatic (METDabcpp)
   ATP [cytosol] + Water [cytosol] + D-Methionine [periplasm] → ADP [cytosol] + proton [cytosol] + D-Methionine [cytosol] + hydrogenphosphate [cytosol]

763. L-methionine diffusion extracellular to periplasm (MET_Ltex)
   L-methionine [extracellular space] ⇌ L-methionine [periplasm]

764. magnesium diffusion extracellular to periplasm (MG2tex)
   magnesium [extracellular space] ⇌ magnesium [periplasm]

765. magnesium transport via ABC system, periplasmatic (MG2abcpp)
   ATP [cytosol] + Water [cytosol] + magnesium [periplasm] → ADP [cytosol] + proton [cytosol] + magnesium [cytosol] + hydrogenphosphate [cytosol]

766. magnesium transport in/out via permease (no H+), periplasmatic (MGt5pp)
   magnesium [cytosol] ⇌ magnesium [periplasm]

767. Misonidazole Glucuronide diffusion extracellular to periplasm (MISO_GLCtex)
   Misonidazole Glucuronide [extracellular space] ⇌ Misonidazole Glucuronide [periplasm]

768. Glucuronate transport in via proton symport Misonidazole Glucuronide, periplasmatic (MISO_GLCt2pp)
   proton [periplasm] + Misonidazole Glucuronide [periplasm] → proton [cytosol] + Misonidazole Glucuronide [cytosol]

769. beta-glucuronidase reaction product export Misonidazole, periplasmatic (MISOtepp)
   Misonidazole [cytosol] → Misonidazole [periplasm]

770. Misonidazole diffusion extracellular to periplasm (MISOtex)
   Misonidazole [extracellular space] ⇌ Misonidazole [periplasm]

771. Menaquinone Secretion/ Uptake (Menaquinone 8), periplasmatic (MK8tpp)
   Menaquinone 8 [cytosol] ⇌ Menaquinone 8 [periplasm]